Transport in an organism or community that the file does not name (part 2 of 2)
Subsystem of P2_F9 (Mvgnu/glyclact), a genome-scale metabolic model of an organism or community that the file does not name. It holds 188 reactions and 211 genes.
The model file names no subsystems; reactions are grouped by the subsystem or pathway that their identifiers have in BiGG, VMH, KEGG or MetaCyc, so a group may be only a fragment of its pathway.

92. Isethionate transport via ABC system
   ATP [cytosol] + H2O [cytosol] + Isethionate [extracellular space] => ADP [cytosol] + H+ [cytosol] + Isethionate [cytosol] + Phosphate [cytosol]
   Genes: MMFFGEPD_02541 and MMFFGEPD_02542 and MMFFGEPD_02543

93. Potassium ABC transporter, EC 3.6.3.10, 3.6.3.12
   ATP [cytosol] + H2O [cytosol] + Potassium [extracellular space] => ADP [cytosol] + H+ [cytosol] + Potassium [cytosol] + Phosphate [cytosol]
   Genes: MMFFGEPD_04398 and MMFFGEPD_04399 and MMFFGEPD_04400

94. Lactose transport via ABC system (import)
   ATP [cytosol] + H2O [cytosol] + Lactose [extracellular space] => ADP [cytosol] + H+ [cytosol] + Lactose [cytosol] + Phosphate [cytosol]

95. Cysteate transport via ABC system
   L-Cysteate [extracellular space] + ATP [cytosol] + H2O [cytosol] => L-Cysteate [cytosol] + ADP [cytosol] + H+ [cytosol] + Phosphate [cytosol]
   Genes: MMFFGEPD_02541 and MMFFGEPD_02542 and MMFFGEPD_02543

96. L-leucine transport via ABC system
   ATP [cytosol] + H2O [cytosol] + L-Leucine [extracellular space] => ADP [cytosol] + H+ [cytosol] + L-Leucine [cytosol] + Phosphate [cytosol]
   Genes: MMFFGEPD_00220 or MMFFGEPD_01969 or MMFFGEPD_04197 or (MMFFGEPD_00881 and MMFFGEPD_00882 and MMFFGEPD_00883)

97. L leucine reversible transport via proton symport
   H+ [extracellular space] + L-Leucine [extracellular space] => H+ [cytosol] + L-Leucine [cytosol]
   Genes: MMFFGEPD_00899 or MMFFGEPD_03874

98. Lipoate transport via proton symport
   H+ [extracellular space] + Lipoate [extracellular space] => H+ [cytosol] + Lipoate [cytosol]
   Genes: MMFFGEPD_03730

99. Tripeptide transport
   ATP [cytosol] + H2O [cytosol] + Lysine-glutamine-glycine tripeptide [extracellular space] => ADP [cytosol] + H+ [cytosol] + Lysine-glutamine-glycine tripeptide [cytosol] + Phosphate [cytosol]
   Genes: MMFFGEPD_03323

100. L lysine transport out via proton antiport reversible
   H+ [extracellular space] + L-Lysine [cytosol] => H+ [cytosol] + L-Lysine [extracellular space]
   Genes: MMFFGEPD_00823 or MMFFGEPD_03844

101. Maltohexaose transport via ABC system
   ATP [cytosol] + H2O [cytosol] + Maltohexaose [extracellular space] => ADP [cytosol] + H+ [cytosol] + Maltohexaose [cytosol] + Phosphate [cytosol]
   Genes: MMFFGEPD_00362 and MMFFGEPD_00367

102. Maltotriose transport via ABC system, EC 3.6.3
   ATP [cytosol] + H2O [cytosol] + Maltotriose [extracellular space] => ADP [cytosol] + H+ [cytosol] + Maltotriose [cytosol] + Phosphate [cytosol]
   Genes: MMFFGEPD_00362 and MMFFGEPD_00367

103. Maltose transport via ABC system, EC 3.6.3.19
   ATP [cytosol] + H2O [cytosol] + Maltose [extracellular space] => ADP [cytosol] + H+ [cytosol] + Maltose [cytosol] + Phosphate [cytosol]
   Genes: MMFFGEPD_00362 or MMFFGEPD_00367 or MMFFGEPD_03631 or (MMFFGEPD_00365 and MMFFGEPD_00366 and MMFFGEPD_00367)

104. Maltose transport via PEP:Pyr PTS
   Maltose [extracellular space] + Phosphoenolpyruvate [cytosol] => Maltose 6'-phosphate [cytosol] + Pyruvate [cytosol]
   Genes: MMFFGEPD_04184 or (MMFFGEPD_00326 and MMFFGEPD_00327)

105. Namalate symporter
   L-Malate [extracellular space] + Sodium [extracellular space] => L-Malate [cytosol] + Sodium [cytosol]
   Genes: MMFFGEPD_03620

106. MAN1P transport inout via proton symport
   H+ [extracellular space] + D-Mannose 1-phosphate [extracellular space] <=> H+ [cytosol] + D-Mannose 1-phosphate [cytosol]

107. D-mannose transport via PEP:Pyr PTS
   D-Mannose [extracellular space] + Phosphoenolpyruvate [cytosol] => D-Mannose 6-phosphate [cytosol] + Pyruvate [cytosol]
   Genes: MMFFGEPD_02006 or (MMFFGEPD_00326 and MMFFGEPD_00327)

108. L-Methionine S-oxide transport via ABC system
   ATP [cytosol] + H2O [cytosol] + L-Methionine Sulfoxide [extracellular space] => ADP [cytosol] + H+ [cytosol] + L-Methionine Sulfoxide [cytosol] + Phosphate [cytosol]
   Genes: MMFFGEPD_02146 or MMFFGEPD_05737

109. L-Methionine R-oxide transport via ABC system
   ATP [cytosol] + H2O [cytosol] + L-methionine-R-sulfoxide [extracellular space] => ADP [cytosol] + H+ [cytosol] + L-methionine-R-sulfoxide [cytosol] + Phosphate [cytosol]
   Genes: MMFFGEPD_02146 or MMFFGEPD_05737

110. L methionine R oxide transport via ABC system
   ATP [cytosol] + H2O [cytosol] + L methionine R oxide [extracellular space] => ADP [cytosol] + H+ [cytosol] + L methionine R oxide [cytosol] + Phosphate [cytosol]
   Genes: MMFFGEPD_02190 or (MMFFGEPD_02143 and MMFFGEPD_02144 and MMFFGEPD_02146)

111. L methionine S oxide transport via ABC system
   ATP [cytosol] + H2O [cytosol] + L Methionine S oxide [extracellular space] => ADP [cytosol] + H+ [cytosol] + L Methionine S oxide [cytosol] + Phosphate [cytosol]
   Genes: MMFFGEPD_02190 or (MMFFGEPD_02143 and MMFFGEPD_02144 and MMFFGEPD_02146)

112. L-methionine transport via ABC system
   ATP [cytosol] + H2O [cytosol] + L-Methionine [extracellular space] => ADP [cytosol] + H+ [cytosol] + L-Methionine [cytosol] + Phosphate [cytosol]
   Genes: MMFFGEPD_00220 or MMFFGEPD_01969 or MMFFGEPD_02190 or MMFFGEPD_04197 or MMFFGEPD_04816 or MMFFGEPD_05198 or (MMFFGEPD_02146 and MMFFGEPD_05735) or (MMFFGEPD_05735 and MMFFGEPD_05737) or (MMFFGEPD_02143 and MMFFGEPD_02144 and MMFFGEPD_02146) or (MMFFGEPD_02146 and MMFFGEPD_05198 and MMFFGEPD_05735) or (MMFFGEPD_05198 and MMFFGEPD_05735 and MMFFGEPD_05737)

113. Magnesium transport in/out via permease (no H+)
   Magnesium [cytosol] <=> Magnesium [extracellular space]
   Genes: MMFFGEPD_00289 or MMFFGEPD_00773 or MMFFGEPD_01499 or MMFFGEPD_02236 or MMFFGEPD_02765 or MMFFGEPD_03391 or MMFFGEPD_05365

114. Mannitol transport via PEP:Pyr PTS
   D-Mannitol [extracellular space] + Phosphoenolpyruvate [cytosol] => D-Mannitol 1-phosphate [cytosol] + Pyruvate [cytosol]
   Genes: MMFFGEPD_02006 or MMFFGEPD_04442 or (MMFFGEPD_00326 and MMFFGEPD_00327)

115. Manganese transport via ABC system, EC 3.6.3.35
   ATP [cytosol] + H2O [cytosol] + Manganese [extracellular space] => ADP [cytosol] + H+ [cytosol] + Manganese [cytosol] + Phosphate [cytosol]
   Genes: MMFFGEPD_01992 or MMFFGEPD_03046

116. Manganese transport in via proton symport
   H+ [extracellular space] + Manganese [extracellular space] => H+ [cytosol] + Manganese [cytosol]
   Genes: MMFFGEPD_00929

117. Methanesulfonate transport via ABC system
   ATP [cytosol] + H2O [cytosol] + Methanesulfonate [extracellular space] => ADP [cytosol] + H+ [cytosol] + Methanesulfonate [cytosol] + Phosphate [cytosol]
   Genes: MMFFGEPD_02541 and MMFFGEPD_02542 and MMFFGEPD_02543

118. Potassium/sodium symport system (periplasm)
   Potassium [periplasm] + Sodium [periplasm] => Potassium [cytosol] + Sodium [cytosol]
   Genes: MMFFGEPD_02084

119. Sodium proton antiporter (H:NA is 2)
   2 H+ [extracellular space] + Sodium [cytosol] => 2 H+ [cytosol] + Sodium [extracellular space]
   Genes: MMFFGEPD_01122

120. Ornithine transport in via proton symport
   H+ [extracellular space] + L Ornithine [extracellular space] => H+ [cytosol] + L Ornithine [cytosol]
   Genes: MMFFGEPD_04499

121. PACt2r
   H+ [extracellular space] + Phenylacetic acid [extracellular space] => H+ [cytosol] + Phenylacetic acid [cytosol]

122. Phosphate transport via ABC system, EC 3.6.3.27
   ATP [cytosol] + H2O [cytosol] + Phosphate [extracellular space] => ADP [cytosol] + H+ [cytosol] + 2 Phosphate [cytosol]
   Genes: MMFFGEPD_02190 or (MMFFGEPD_03485 and MMFFGEPD_03486 and MMFFGEPD_03487) or (MMFFGEPD_00098 and MMFFGEPD_00099 and MMFFGEPD_00100 and MMFFGEPD_00101) or (MMFFGEPD_02190 and MMFFGEPD_03485 and MMFFGEPD_03486 and MMFFGEPD_03487)

123. Diphosphate transport in via ABC system
   ATP [cytosol] + H2O [cytosol] + Diphosphate [extracellular space] => ADP [cytosol] + H+ [cytosol] + Phosphate [cytosol] + Diphosphate [cytosol]
   Genes: MMFFGEPD_02190 and MMFFGEPD_03485 and MMFFGEPD_03486 and MMFFGEPD_03487

124. Tripeptide Opp3 transport
   ATP [cytosol] + H2O [cytosol] + Proline-histidine-glutamine tripeptide [extracellular space] => ADP [cytosol] + H+ [cytosol] + Phosphate [cytosol] + Proline-histidine-glutamine tripeptide [cytosol]
   Genes: MMFFGEPD_04299 and MMFFGEPD_04630 and MMFFGEPD_04631 and MMFFGEPD_04632 and MMFFGEPD_04633

125. L-proline transport via ABC system
   ATP [cytosol] + H2O [cytosol] + L-Proline [extracellular space] => ADP [cytosol] + H+ [cytosol] + Phosphate [cytosol] + L-Proline [cytosol]
   Genes: MMFFGEPD_00220 or MMFFGEPD_01969 or MMFFGEPD_04197 or MMFFGEPD_04523 or (MMFFGEPD_02416 and MMFFGEPD_02417) or (MMFFGEPD_02997 and MMFFGEPD_02998)

126. Putrescine transport via ABC system, EC 3.6.3.31
   ATP [cytosol] + H2O [cytosol] + Putrescine [extracellular space] => ADP [cytosol] + H+ [cytosol] + Phosphate [cytosol] + Putrescine [cytosol]
   Genes: MMFFGEPD_00999 or MMFFGEPD_04923 or MMFFGEPD_04926 or (MMFFGEPD_01050 and MMFFGEPD_04926) or (MMFFGEPD_04923 and MMFFGEPD_04925) or (MMFFGEPD_04923 and MMFFGEPD_04925 and MMFFGEPD_04926) or (MMFFGEPD_04923 and MMFFGEPD_04924 and MMFFGEPD_04925 and MMFFGEPD_04926)

127. Riboflavin transport in via proton symport
   H+ [extracellular space] + Riboflavin C17H20N4O6 [extracellular space] => H+ [cytosol] + Riboflavin C17H20N4O6 [cytosol]
   Genes: MMFFGEPD_01259 and MMFFGEPD_05395 and MMFFGEPD_05396 and MMFFGEPD_05397

128. L-rhamnose transport (ATP-dependent)
   ATP [cytosol] + H2O [cytosol] + L-Rhamnose [extracellular space] => ADP [cytosol] + H+ [cytosol] + Phosphate [cytosol] + L-Rhamnose [cytosol]
   Genes: MMFFGEPD_04455 and MMFFGEPD_05253 and MMFFGEPD_05254

129. Salicin transport via PEP:Pyr PTS
   Phosphoenolpyruvate [cytosol] + Salicin [extracellular space] => Pyruvate [cytosol] + Salicin 6-phosphate [cytosol]
   Genes: MMFFGEPD_00326 and MMFFGEPD_00327

130. Tripeptide transport
   ATP [cytosol] + H2O [cytosol] + Serine-glutamine-glycine tripeptide [extracellular space] => ADP [cytosol] + H+ [cytosol] + Phosphate [cytosol] + Serine-glutamine-glycine tripeptide [cytosol]
   Genes: MMFFGEPD_03323 or (MMFFGEPD_04299 and MMFFGEPD_04630 and MMFFGEPD_04631 and MMFFGEPD_04632 and MMFFGEPD_04633)

131. L serine reversible transport via proton symport
   H+ [extracellular space] + L-Serine [extracellular space] => H+ [cytosol] + L-Serine [cytosol]
   Genes: MMFFGEPD_01789

132. Siderophore Mediated Iron Acquisition: Staphyloferrin A transport via ABC
   ATP [cytosol] + H2O [cytosol] + Iron bound extracellular staphyloferrin B [extracellular space] => ADP [cytosol] + Fe2+ [cytosol] + H+ [cytosol] + Phosphate [cytosol] + Staphyloferrin B [cytosol]
   Genes: MMFFGEPD_00703

133. STFRNBt
   Staphyloferrin B [cytosol] => Staphyloferrin B [extracellular space]
   Genes: MMFFGEPD_00942

134. Siderophore Mediated Iron Acquisition: Staphyloferrin B transport via ABC
   ATP [cytosol] + H2O [cytosol] + Iron bound extracellular staphyloferrin A [extracellular space] => ADP [cytosol] + Fe2+ [cytosol] + H+ [cytosol] + Phosphate [cytosol] + Staphyloferrin A [cytosol]
   Genes: MMFFGEPD_00003 and MMFFGEPD_00703

135. Siderophore Mediated Iron Acquisition: Staphyloferrin A export
   ATP [cytosol] + H2O [cytosol] + Staphyloferrin A [cytosol] => ADP [cytosol] + H+ [cytosol] + Phosphate [cytosol] + Staphyloferrin A [extracellular space]
   Genes: MMFFGEPD_00703

136. STFRNAt
   Staphyloferrin A [cytosol] => Staphyloferrin A [extracellular space]
   Genes: MMFFGEPD_02052

137. Sulfate transport in via proton symport
   H+ [extracellular space] + Sulfate [extracellular space] => H+ [cytosol] + Sulfate [cytosol]
   Genes: MMFFGEPD_03546 or MMFFGEPD_04463

138. Spermidine transport via ABC system, EC 3.6.3.31
   ATP [cytosol] + H2O [cytosol] + Spermidine [extracellular space] => ADP [cytosol] + H+ [cytosol] + Phosphate [cytosol] + Spermidine [cytosol]
   Genes: MMFFGEPD_04923 or MMFFGEPD_04925 or MMFFGEPD_04926 or (MMFFGEPD_01050 and MMFFGEPD_04926) or (MMFFGEPD_04923 and MMFFGEPD_04925) or (MMFFGEPD_04923 and MMFFGEPD_04924 and MMFFGEPD_04925 and MMFFGEPD_04926)

139. Sucrose ABC transporter (periplasm)
   ATP [cytosol] + H2O [cytosol] + Sucrose [periplasm] => ADP [cytosol] + H+ [cytosol] + Phosphate [cytosol] + Sucrose [cytosol]
   Genes: MMFFGEPD_03632

140. Sucrose transport via PEP:Pyr PTS
   Phosphoenolpyruvate [cytosol] + Sucrose [extracellular space] => Pyruvate [cytosol] + Sucrose 6-phosphate [cytosol]
   Genes: MMFFGEPD_02006 or MMFFGEPD_03568 or (MMFFGEPD_00326 and MMFFGEPD_00327) or (MMFFGEPD_00326 and MMFFGEPD_00327 and MMFFGEPD_04476)

141. Sulfoacetate transport via ABC system
   ATP [cytosol] + H2O [cytosol] + Sulfoacetate [extracellular space] => ADP [cytosol] + H+ [cytosol] + Phosphate [cytosol] + Sulfoacetate [cytosol]
   Genes: MMFFGEPD_02541 and MMFFGEPD_02542 and MMFFGEPD_02543

142. Sulfate transport via ABC system, EC 3.6.3.25
   ATP [cytosol] + H2O [cytosol] + Sulfate [extracellular space] => ADP [cytosol] + H+ [cytosol] + Phosphate [cytosol] + Sulfate [cytosol]
   Genes: MMFFGEPD_01050 or (MMFFGEPD_03723 and MMFFGEPD_03724 and MMFFGEPD_03725 and MMFFGEPD_03726)

143. Sulfur diffusion
   Sulfur [extracellular space] <=> Sulfur [cytosol]
   Genes: none (spontaneous)

144. Taurine transport via ABC system, EC 3.6.3.36
   ATP [cytosol] + H2O [cytosol] + Taurine [extracellular space] => ADP [cytosol] + H+ [cytosol] + Phosphate [cytosol] + Taurine [cytosol]
   Genes: MMFFGEPD_05513 or (MMFFGEPD_02541 and MMFFGEPD_02542 and MMFFGEPD_02543)

145. Thymidine transport in via proton symport
   H+ [extracellular space] + Thymidine [extracellular space] => H+ [cytosol] + Thymidine [cytosol]
   Genes: MMFFGEPD_00913 or MMFFGEPD_01333 or MMFFGEPD_01918 or MMFFGEPD_04234

146. Thiamine transport via ABC system
   ATP [cytosol] + H2O [cytosol] + Thiamin [extracellular space] => ADP [cytosol] + H+ [cytosol] + Phosphate [cytosol] + Thiamin [cytosol]
   Genes: MMFFGEPD_02256 or MMFFGEPD_02257 or (MMFFGEPD_02256 and MMFFGEPD_02257)

147. Trehalose transport via PEP:Pyr PTS, EC 2.7.1.69
   Phosphoenolpyruvate [cytosol] + Trehalose [extracellular space] => Pyruvate [cytosol] + Alpha,alpha'-Trehalose 6-phosphate [cytosol]
   Genes: MMFFGEPD_02006 or (MMFFGEPD_00326 and MMFFGEPD_00327 and MMFFGEPD_03568)

148. Tetracyline/H+ Antiport
   H+ [extracellular space] + Tetracycline [cytosol] => H+ [cytosol] + Tetracycline [extracellular space]
   Genes: MMFFGEPD_03234

149. Urate permease
   H+ [extracellular space] + Urate [extracellular space] => H+ [cytosol] + Urate [cytosol]
   Genes: MMFFGEPD_01170

150. Uracil transport in via proton symport
   H+ [extracellular space] + Uracil [extracellular space] => H+ [cytosol] + Uracil [cytosol]
   Genes: MMFFGEPD_00496 or MMFFGEPD_03211

151. L-valine transport via ABC system
   ATP [cytosol] + H2O [cytosol] + L-Valine [extracellular space] => ADP [cytosol] + H+ [cytosol] + Phosphate [cytosol] + L-Valine [cytosol]
   Genes: MMFFGEPD_00220 or MMFFGEPD_01969 or MMFFGEPD_04197 or (MMFFGEPD_00881 and MMFFGEPD_00882 and MMFFGEPD_00883)

152. L valine reversible transport via proton symport
   H+ [extracellular space] + L-Valine [extracellular space] => H+ [cytosol] + L-Valine [cytosol]
   Genes: MMFFGEPD_00899 or MMFFGEPD_03874

153. Xanthine transport in via proton symport
   H+ [extracellular space] + Xanthine [extracellular space] => H+ [cytosol] + Xanthine [cytosol]
   Genes: MMFFGEPD_01170 or MMFFGEPD_03211

154. D-xylose transport via ABC system
   ATP [cytosol] + H2O [cytosol] + D-Xylose [extracellular space] => ADP [cytosol] + H+ [cytosol] + Phosphate [cytosol] + D-Xylose [cytosol]
   Genes: MMFFGEPD_00648 or (MMFFGEPD_04455 and MMFFGEPD_05251 and MMFFGEPD_05253 and MMFFGEPD_05254)

155. Facilitated diffusion
   Folate [extracellular space] => Folate [cytosol]
   Genes: MMFFGEPD_05395 and MMFFGEPD_05396 and MMFFGEPD_05397

156. Acetoin transport via ABC system
   R Acetoin [extracellular space] + ATP [cytosol] + H2O [cytosol] => R Acetoin [cytosol] + ADP [cytosol] + H+ [cytosol] + Phosphate [cytosol]
   Genes: MMFFGEPD_02681 or (MMFFGEPD_00294 and MMFFGEPD_00296 and MMFFGEPD_01975 and MMFFGEPD_02908)

157. Acetoin efflux  via ABC system
   R Acetoin [cytosol] + ATP [cytosol] + H2O [cytosol] => R Acetoin [extracellular space] + ADP [cytosol] + H+ [cytosol] + Phosphate [cytosol]
   Genes: MMFFGEPD_00294 and MMFFGEPD_00296 and MMFFGEPD_01975 and MMFFGEPD_02908

158. Calcium efflux  via ABC system, EC 3.6.3.8
   ATP [cytosol] + Calcium [cytosol] + H2O [cytosol] => ADP [cytosol] + Calcium [extracellular space] + H+ [cytosol] + Phosphate [cytosol]
   Genes: MMFFGEPD_00510

159. Citrate transport in via Ca complex
   Calcium [extracellular space] + Citrate [extracellular space] + H+ [extracellular space] => Calcium [cytosol] + Citrate [cytosol] + H+ [cytosol]
   Genes: MMFFGEPD_03638

160. Calcium transport inout via proton antiporter
   Calcium [cytosol] + H+ [extracellular space] => Calcium [extracellular space] + H+ [cytosol]
   Genes: MMFFGEPD_04133

161. Choline transport via ABC system
   ATP [cytosol] + Choline [extracellular space] + H2O [cytosol] => ADP [cytosol] + Choline [cytosol] + H+ [cytosol] + Phosphate [cytosol]
   Genes: MMFFGEPD_03249 or MMFFGEPD_04816 or (MMFFGEPD_05248 and MMFFGEPD_05514)

162. T00114b
   ATP [cytosol] + Choline [cytosol] + H2O [cytosol] => ADP [cytosol] + Choline [extracellular space] + H+ [cytosol] + Phosphate [cytosol]

163. Cobalt (Co+2) transport via diffusion (extracellular to cytoplasm)
   Co2+ [cytosol] <=> Co2+ [extracellular space]
   Genes: MMFFGEPD_00773 or MMFFGEPD_05365

164. Cobalt transport via ABC system
   ATP [cytosol] + Co2+ [extracellular space] + H2O [cytosol] => ADP [cytosol] + Co2+ [cytosol] + H+ [cytosol] + Phosphate [cytosol]
   Genes: MMFFGEPD_01658 or MMFFGEPD_05250 or (MMFFGEPD_05395 and MMFFGEPD_05396 and MMFFGEPD_05397)

165. LACLt2
   L-Lactate [extracellular space] <=> L-Lactate [cytosol]
   Genes: MMFFGEPD_01927

166. Malate HNa lactate antiporter
   2 H+ [extracellular space] + L-Lactate [cytosol] + L-Malate [extracellular space] + Sodium [cytosol] => 2 H+ [cytosol] + L-Lactate [extracellular space] + L-Malate [cytosol] + Sodium [extracellular space]
   Genes: MMFFGEPD_01023

167. D-methionine transport via ABC system
   ATP [cytosol] + H2O [cytosol] + D-Methionine [extracellular space] => ADP [cytosol] + H+ [cytosol] + D-Methionine [cytosol] + Phosphate [cytosol]
   Genes: MMFFGEPD_02146 or MMFFGEPD_02190 or MMFFGEPD_04816 or (MMFFGEPD_00999 and MMFFGEPD_05200) or (MMFFGEPD_02143 and MMFFGEPD_02144 and MMFFGEPD_02146) or (MMFFGEPD_05198 and MMFFGEPD_05735 and MMFFGEPD_05737)

168. Methionine antiporter
   H+ [extracellular space] + D-Methionine [cytosol] => H+ [cytosol] + D-Methionine [extracellular space]
   Genes: MMFFGEPD_01307

169. Molybdate transport via ABC system, EC 3.6.3.29
   ATP [cytosol] + H2O [cytosol] + Molybdate [extracellular space] => ADP [cytosol] + H+ [cytosol] + Molybdate [cytosol] + Phosphate [cytosol]
   Genes: MMFFGEPD_05229 or (MMFFGEPD_05227 and MMFFGEPD_05228 and MMFFGEPD_05229)

170. T06232b, EC 3.6.3.29
   ATP [cytosol] + H2O [cytosol] + Molybdate [cytosol] => ADP [cytosol] + H+ [cytosol] + Molybdate [extracellular space] + Phosphate [cytosol]

171. Nickel transport via ABC system, EC 3.6.3.24
   ATP [cytosol] + H2O [cytosol] + Nickel [extracellular space] => ADP [cytosol] + H+ [cytosol] + Nickel [cytosol] + Phosphate [cytosol]
   Genes: MMFFGEPD_05250 or (MMFFGEPD_04352 and MMFFGEPD_05475) or (MMFFGEPD_04454 and MMFFGEPD_05250)

172. Nickel transport in/out via permease(noH+)
   Nickel [cytosol] <=> Nickel [extracellular space]
   Genes: MMFFGEPD_04352

173. Nitrite transport in via proton symport, reversible
   H+ [extracellular space] + Nitrite [extracellular space] => H+ [cytosol] + Nitrite [cytosol]
   Genes: MMFFGEPD_04945

174. Nitrite transport out via proton antiport
   H+ [extracellular space] + Nitrite [cytosol] => H+ [cytosol] + Nitrite [extracellular space]
   Genes: MMFFGEPD_04945

175. D-ribose transport via ABC system, EC 3.6.3.17
   ATP [cytosol] + H2O [cytosol] + D-Ribose [extracellular space] => ADP [cytosol] + H+ [cytosol] + Phosphate [cytosol] + D-Ribose [cytosol]
   Genes: MMFFGEPD_01324 or MMFFGEPD_03631 or (MMFFGEPD_00648 and MMFFGEPD_03540) or (MMFFGEPD_00649 and MMFFGEPD_03537) or (MMFFGEPD_03535 and MMFFGEPD_03536 and MMFFGEPD_03537 and MMFFGEPD_03538)

176. D ribose transport out via ABC system
   ATP [cytosol] + H2O [cytosol] + D-Ribose [cytosol] => ADP [cytosol] + H+ [cytosol] + Phosphate [cytosol] + D-Ribose [extracellular space]
   Genes: MMFFGEPD_03535 and MMFFGEPD_03536 and MMFFGEPD_03537 and MMFFGEPD_03538

177. Zinc transport out via antiport
   H+ [extracellular space] + Potassium [extracellular space] + Zinc [cytosol] => H+ [cytosol] + Potassium [cytosol] + Zinc [extracellular space]
   Genes: MMFFGEPD_01032

178. Zinc transport via ABC system, EC 3.6.3.5
   ATP [cytosol] + H2O [cytosol] + Zinc [extracellular space] => ADP [cytosol] + H+ [cytosol] + Phosphate [cytosol] + Zinc [cytosol]
   Genes: MMFFGEPD_03601 or MMFFGEPD_05250 or (MMFFGEPD_00788 and MMFFGEPD_02683) or (MMFFGEPD_00088 and MMFFGEPD_00089 and MMFFGEPD_00788)

Boundary reactions, extracellular space, both ways: Guanosine 3 phosphate; 4-Hydroxy-benzyl alcohol; L Arabinitol.

Boundary reactions, cytosol, both ways: Arsenite; R R 2 3 Butanediol; Benzaldehyde; Indole 3 acetaldehyde; Phenylethyl alcohol.

Boundary reactions, extracellular space, leaves the system: Pimelate; Trithionate.